Oleispira_sp_MAG_01_testmultiplegenomes (TheMEMOLab/SalmonMicrobialGenomeAtlas_SMGA): adenosylcobalamin biosynthesis II (aerobic)
Organism: an organism or community that the file does not name
3 reactions and 3 genes.
The model file names no subsystems; reactions are grouped by the subsystem or pathway that their identifiers have in BiGG, VMH, KEGG or MetaCyc, so a group may be only a fragment of its pathway.

reaction | equation | compartment | EC | gene rule | PMID
S adenosyl L methionine uroporphyrinogen III C methyltransferase | S-Adenosyl-L-methionine + Uroporphyrinogen III ⇌ H+ + S-Adenosyl-L-homocysteine + pre1 | cytosol | 2.1.1.107 | Oleispira_sp._MAG_01__testmultiplegenomes.RAST.CDS.615 or Oleispira_sp._MAG_01__testmultiplegenomes.RAST.CDS.3152 | -
S adenosyl L methionine precorrin 1 C methyltransferase | S-Adenosyl-L-methionine + pre1 ⇌ S-Adenosyl-L-homocysteine + Dihydrosirohydrochlorin | cytosol | 2.1.1.107 | Oleispira_sp._MAG_01__testmultiplegenomes.RAST.CDS.615 or Oleispira_sp._MAG_01__testmultiplegenomes.RAST.CDS.3152 | -
R_rxn41287 | O2 + Reduced FMN ⇌ H+ + D-Erythrose 4-phosphate + 5,6-Dimethylbenzimidazole + dialurate | cytosol | 1.13.11.79 | Oleispira_sp._MAG_01__testmultiplegenomes.RAST.CDS.3072 or Oleispira_sp._MAG_01__testmultiplegenomes.RAST.CDS.3072 | -